# Exopolysaccharide biosynthesis - Sphingobacterium sp. ML3W
KEGG pathway sht00543
Organism: Sphingobacterium sp. ML3W (Prokaryotes > Bacteria > Bacteroidota > Sphingobacterium)
Genes are placed on KEGG's reference pathway by orthology. The organism may not use every step.
Class: Metabolism > Glycan biosynthesis and metabolism

[Genes]
- KO02_22650: glycosyl transferase [K13684; EC 2.4.-.-]
- KO02_04370: serine acetyltransferase [K00640; EC 2.3.1.30]
